Monobactam biosynthesis - Streptococcus gallolyticus subsp. gallolyticus ATCC BAA-2069
KEGG pathway sgg00261
Organism: Streptococcus gallolyticus subsp. gallolyticus ATCC BAA-2069 (Prokaryotes > Bacteria > Bacilli > Streptococcus)
Derived from the reference map by orthology, which does not show that the pathway is active here.
Only part of this genome's gene assignments is listed here.
Class: Metabolism > Biosynthesis of other secondary metabolites

Monobactams are beta-lactam antibiotics containing a monocyclic beta-lactam nucleus, which is structurally different from penicillin and cephalosporin core structures with another fused ring. This diagram shows biosynthesis of nocardicin A, a naturally occurring monobactam, via the pentapeptide formed by condensation of L-4-hydroxyphenylglycine (L-pHPG), L-arginine and L-serine. Other naturally occurring monobactams are also shown but the biosynthetic pathway is not yet fully characterized. Sulfazecin and other 3-aminomonobactamic acid derivatives are derived from serine or threonine, and tabtoxinine-beta-lactam is a phytotoxin. Aztreonam, a synthetic monobactam originally isolated as SQ 26,180 from Chromobacterium violaceum, is the first clinically used monobactam.

Reactions
- L-Aspartate => 4-Phospho-L-aspartate. ATP + L-Aspartate <=> ADP + 4-Phospho-L-aspartate (R00480, EC 2.7.2.4). Catalysed by aspartate kinase: lysC (SGGBAA2069_c03190).
- (2S,4S)-4-Hydroxy-2,3,4,5-tetrahydrodipicolinate => 2,3,4,5-Tetrahydrodipicolinate. 2,3,4,5-Tetrahydrodipicolinate + NAD+ + H2O <=> (2S,4S)-4-Hydroxy-2,3,4,5-tetrahydrodipicolinate + NADH + H+ (R04198, EC 1.17.1.8). Catalysed by 4-hydroxy-tetrahydrodipicolinate reductase: dapB (SGGBAA2069_c12940).
- (2S,4S)-4-Hydroxy-2,3,4,5-tetrahydrodipicolinate => 2,3,4,5-Tetrahydrodipicolinate. 2,3,4,5-Tetrahydrodipicolinate + NADP+ + H2O <=> (2S,4S)-4-Hydroxy-2,3,4,5-tetrahydrodipicolinate + NADPH + H+ (R04199, EC 1.17.1.8). Catalysed by 4-hydroxy-tetrahydrodipicolinate reductase: dapB.
